One subsystem of KBase model GCF_000737595.1, a genome-scale metabolic model of Synechococcus sp. KORDI-52: 9 reactions and 7 genes.
The model file names no subsystems; reactions are grouped by the subsystem or pathway that their identifiers have in BiGG, VMH, KEGG or MetaCyc, so a group may be only a fragment of its pathway.

- H2O [cytosol] + ATP [cytosol] + L-Leucine [extracellular space] => ADP [cytosol] + Phosphate [cytosol] + H+ [cytosol] + L-Leucine [cytosol]. nonpolar-amino-acid-transporting ATPase (EC 3.6.3.22), encoded by KR52_RS07625 or KR52_RS06855.
- H2O [cytosol] + ATP [cytosol] + Amylotriose [extracellular space] => ADP [cytosol] + Phosphate [cytosol] + H+ [cytosol] + Amylotriose [cytosol]. ATP phosphohydrolase (disaccharide-importing) (EC 3.6.3.18), encoded by KR52_RS08670 and KR52_RS08580 and KR52_RS08675 and KR52_RS08680.
- H2O [cytosol] + ATP [cytosol] + L-Aspartate [extracellular space] => ADP [cytosol] + Phosphate [cytosol] + L-Aspartate [cytosol] + H+ [cytosol]. ATP phosphohydrolase (polar-amino-acid-importing) (EC 3.6.3.21), encoded by KR52_RS06995.
- H2O [cytosol] + ATP [cytosol] + Maltose [extracellular space] => ADP [cytosol] + Phosphate [cytosol] + H+ [cytosol] + Maltose [cytosol]. Maltose-ABC transport (EC 3.6.3.18, 3.6.3.19, 3.A.1.1.-), encoded by KR52_RS08580 or (KR52_RS08675 and KR52_RS08680 and KR52_RS08670).
- H2O [cytosol] + ATP [cytosol] + L-Glutamate [extracellular space] => ADP [cytosol] + Phosphate [cytosol] + L-Glutamate [cytosol] + H+ [cytosol]. ATP phosphohydrolase (polar-amino-acid-importing) (EC 3.6.3.21), encoded by KR52_RS06995.
- H2O [cytosol] + ATP [cytosol] + Maltohexaose [extracellular space] => ADP [cytosol] + Phosphate [cytosol] + H+ [cytosol] + Maltohexaose [cytosol]. maltohexaose transport via ABC system, encoded by KR52_RS08675 or KR52_RS08670 or KR52_RS08580 or KR52_RS08680.
- H2O [cytosol] + ATP [cytosol] + L-Isoleucine [extracellular space] => ADP [cytosol] + Phosphate [cytosol] + H+ [cytosol] + L-Isoleucine [cytosol]. nonpolar-amino-acid-transporting ATPase (EC 3.6.3.22), encoded by KR52_RS07625 or KR52_RS06855.
- H2O [cytosol] + ATP [cytosol] + L-Valine [extracellular space] => ADP [cytosol] + Phosphate [cytosol] + H+ [cytosol] + L-Valine [cytosol]. nonpolar-amino-acid-transporting ATPase (EC 3.6.3.22), encoded by KR52_RS07625 or KR52_RS06855.
- D-Glucose [extracellular space] + Phosphoenolpyruvate [cytosol] => Pyruvate [cytosol] + D-glucose-6-phosphate [cytosol]. D-glucose transport via PEP:Pyr PTS, no gene assigned.

Subsystem: Transport, Inner Membrane